Tyrosine metabolism - Acidovorax sp. RAC01
KEGG pathway acra00350
Organism: Acidovorax sp. RAC01 (Prokaryotes > Bacteria > Betaproteobacteria > Acidovorax)
Projected from a reference pathway through KEGG orthologs, so not all of it need apply to this organism.
Class: Metabolism > Amino acid metabolism

Tyrosine degradation, tyrosine => homogentisate (module M00044, partly present):
(1) L-Tyrosine <=> 3-(4-Hydroxyphenyl)pyruvate. L-Tyrosine + 2-Oxoglutarate <=> 3-(4-Hydroxyphenyl)pyruvate + L-Glutamate (R00734, EC 2.6.1.57, 2.6.1.9). Catalysed by histidinol-phosphate aminotransferase: BSY15_10, hisC (BSY15_735); aromatic-amino-acid transaminase: BSY15_3662.
(2) 3-(4-Hydroxyphenyl)pyruvate => Homogentisate. 3-(4-Hydroxyphenyl)pyruvate + Oxygen <=> Homogentisate + CO2 (R02521, EC 1.13.11.27). Catalysed by 4-hydroxyphenylpyruvate dioxygenase: BSY15_1196, hppD (BSY15_2011).
(3) Homogentisate => 4-Maleylacetoacetate. Reaction R02519. No gene is listed for this step.
(4) 4-Maleylacetoacetate <=> 4-Fumarylacetoacetate (R03181, EC 5.2.1.2). Catalysed by maleylacetoacetate isomerase: maiA (BSY15_3413).
(5) 4-Fumarylacetoacetate => Acetoacetate + Fumarate. Acetoacetate + Fumarate <=> 4-Fumarylacetoacetate + H2O (R01364, EC 3.7.1.2). Catalysed by fumarylacetoacetate (FAA) hydrolase: BSY15_1865.

Further reactions:
* 2-Hydroxy-5-carboxymethylmuconate semialdehyde <=> 5-Carboxymethyl-2-hydroxymuconate. 2-Hydroxy-5-carboxymethylmuconate semialdehyde + NAD+ + H2O <=> 5-Carboxymethyl-2-hydroxymuconate + NADH + H+ (R04418, EC 1.1.1.312). Catalysed by 2-hydroxy-4-carboxymuconate semialdehyde hemiacetal dehydrogenase: BSY15_1203.
* 5-Carboxymethyl-2-hydroxymuconate <=> 5-Carboxy-2-oxohept-3-enedioate (R04379, EC 5.3.3.10). Catalysed by 5-carboxymethyl-2-hydroxymuconate isomerase: BSY15_2398.
* 3-Fumarylpyruvate => Pyruvate + Fumarate. 3-Fumarylpyruvate + H2O <=> Fumarate + Pyruvate (R01085, EC 3.7.1.20). Catalysed by fumarylpyruvate hydrolase: BSY15_3411.
* 2-Hydroxy-5-carboxymethylmuconate semialdehyde <=> 5-Carboxymethyl-2-hydroxymuconate. 2-Hydroxy-5-carboxymethylmuconate semialdehyde + NADP+ + H2O <=> 5-Carboxymethyl-2-hydroxymuconate + NADPH + H+ (R04419, EC 1.1.1.312). Catalysed by 2-hydroxy-4-carboxymuconate semialdehyde hemiacetal dehydrogenase: BSY15_1203.
* 2,4-Dihydroxyhept-2-enedioate => Succinate semialdehyde. Succinate semialdehyde + Pyruvate <=> 2,4-Dihydroxyhept-2-enedioate (R01647, EC 4.1.2.52). Catalysed by 4-hydroxy-2-oxoheptanedioate aldolase: BSY15_1690.
* Succinate semialdehyde => Succinate. Succinate semialdehyde + NAD+ + H2O <=> Succinate + NADH + H+ (R00713, EC 1.2.1.16). Catalysed by succinate-semialdehyde dehydrogenase / glutarate-semialdehyde dehydrogenase: BSY15_2775, BSY15_3709.
* Succinate semialdehyde => Succinate. Succinate semialdehyde + NADP+ + H2O <=> Succinate + NADPH + H+ (R00714, EC 1.2.1.16, 1.2.1.79). Catalysed by succinate-semialdehyde dehydrogenase / glutarate-semialdehyde dehydrogenase: BSY15_2775, BSY15_3709.
* 3,4-Dihydroxyphenylethyleneglycol <=> 3,4-Dihydroxymandelaldehyde. 3,4-Dihydroxyphenylethyleneglycol + NAD+ <=> 3,4-Dihydroxymandelaldehyde + NADH + H+ (R04880, EC 1.1.1.1). Catalysed by S-(hydroxymethyl)glutathione dehydrogenase / alcohol dehydrogenase: BSY15_261.
